Path2Models BMID000000141180: Pentose and glucuronate interconversions
Organism: Spirochaeta coccoides (strain ATCC BAA-1237 / DSM 17374 / SPN1)
14 reactions and 16 genes.
The model assigns no subsystems; reactions are grouped by the KEGG pathway of their KEGG reaction, so a group may be only a fragment of its pathway. Arrows are two-way because the pipeline did not curate directions.

reaction | equation | compartment | EC | gene rule | PMID
D-Ribulose-5-phosphate 3-epimerase | D-xylulose 5-phosphate(2-) <-> D-ribulose 5-phosphate(2-) | intracellular | 5.1.3.1 | Spico_0606 | -
L-Arabinose aldose-ketose-isomerase | L-arabinopyranose <-> L-Ribulose | intracellular | 5.3.1.4 | Spico_0342 | -
ATP:D-xylulose 5-phosphotransferase | H(+) + D-xylulose 5-phosphate(2-) + ADP <-> ATP + D-Xylulose | intracellular | 2.7.1.17 | Spico_0017 or Spico_0018 or Spico_0155 | -
D-xylose aldose-ketose-isomerase | D-xylose <-> D-Xylulose | intracellular | 5.3.1.5 | Spico_0156 or Spico_1261 | -
D-glucuronate aldose-ketose-isomerase | D-glucopyranuronate <-> D-fructuronate | intracellular | 5.3.1.12 | Spico_0046 | -
D-Mannonate:NAD+ 5-oxidoreductase | H(+) + NADH(2-) + D-fructuronate <-> D-mannonate + NAD(+) | intracellular | 1.1.1.57 | Spico_1183 | -
D-mannonate hydro-lyase | H2O + 2-dehydro-3-deoxy-D-gluconate <-> D-mannonate | intracellular | 4.2.1.8 | Spico_1185 | -
D-Altronate:NAD+ 3-oxidoreductase | H(+) + NADH(2-) + D-Tagaturonate <-> D-altronate + NAD(+) | intracellular | 1.1.1.57, 1.1.1.58 | Spico_0048 | -
D-altronate hydro-lyase (2-dehydro-3-deoxy-D-gluconate-forming) | H2O + 2-dehydro-3-deoxy-D-gluconate <-> D-altronate | intracellular | 4.2.1.7 | Spico_0047 | -
D-Galacturonate aldose-ketose-isomerase | D-Tagaturonate <-> alpha-D-galacturonate | intracellular | 5.3.1.12 | Spico_0046 | -
Pectin pectylhydrolase | H2O + a pectin <-> methanol + Pectate | intracellular | 3.1.1.11 | Spico_0157 | -
5-Dehydro-4-deoxy-D-glucuronate ketol-isomerase | 5-dehydro-4-deoxy-D-glucuronate <-> 3-deoxy-D-glycero-hexo-2,5-diulosonate | intracellular | 5.3.1.17 | Spico_1844 | -
ATP:L-xylulose 1-phosphotransferase | ATP + L-Xylulose <-> ADP + L-Xylulose 1-phosphate | intracellular | 2.7.1.5 | Spico_1647 | -
2,5-dioxopentanoate:NADP+ 5-oxidoreductase | H2O + NADP(+) + 2,5-dioxopentanoate <-> 2 H(+) + 2-oxoglutarate + NADPH | intracellular | 1.2.1.-, 1.2.1.26, 1.2.1.3 | Spico_0892 | -